Pathway: Metabolic pathways - Bartonella henselae Houston-1 (part 2 of 4)
KEGG pathway bhe01100
Organism: Bartonella henselae Houston-1 (Prokaryotes > Bacteria > Alphaproteobacteria > Bartonella)
Derived from the reference map by orthology, which does not show that the pathway is active here.

Pyrimidine ribonucleotide biosynthesis, UMP => UDP/UTP,CDP/CTP (module M00052, complete in this genome)
3) UTP <=> CTP. ATP + UTP + Ammonia <=> ADP + Orthophosphate + CTP (R00571, EC 6.3.4.2). Catalysed by CTP synthase: pyrG (BH05700). Alternatively: ATP + UTP + L-Glutamine + H2O <=> ADP + Orthophosphate + CTP + L-Glutamate (R00573, EC 6.3.4.2). Catalysed by CTP synthase: pyrG.
4) CTP <=> CDP. ATP + CDP <=> ADP + CTP (R00570, EC 2.7.4.6). Catalysed by nucleoside-diphosphate kinase: ndk.

Pentose phosphate pathway, non-oxidative phase, fructose-6P => ribose-5P (module M00007, complete in this genome)
1) D-Fructose 6-phosphate + D-Glyceraldehyde 3-phosphate <=> D-Erythrose 4-phosphate + D-Xylulose 5-phosphate (R01067, EC 2.2.1.1). Catalysed by transketolase: tktA (BH15090).
2) D-Erythrose 4-phosphate + D-Fructose 6-phosphate <=> Sedoheptulose 7-phosphate + D-Glyceraldehyde 3-phosphate. Sedoheptulose 7-phosphate + D-Glyceraldehyde 3-phosphate <=> D-Erythrose 4-phosphate + D-Fructose 6-phosphate (R08575, EC 2.2.1.2). Catalysed by transaldolase: talC (BH15370).
3) Sedoheptulose 7-phosphate + D-Glyceraldehyde 3-phosphate <=> D-Ribose 5-phosphate + D-Xylulose 5-phosphate (R01641, EC 2.2.1.1). Catalysed by transketolase: tktA.
4) D-Xylulose 5-phosphate <=> D-Ribulose 5-phosphate. D-Ribulose 5-phosphate <=> D-Xylulose 5-phosphate (R01529, EC 5.1.3.1). Catalysed by ribulose-phosphate 3-epimerase: rpe (BH09680).
5) D-Ribulose 5-phosphate <=> D-Ribose 5-phosphate. D-Ribose 5-phosphate <=> D-Ribulose 5-phosphate (R01056, EC 5.3.1.6). Catalysed by ribose 5-phosphate isomerase A: rpiA (BH06410).

Coenzyme A biosynthesis, pantothenate => CoA (module M00120, complete in this genome)
1) Pantothenate <=> D-4'-Phosphopantothenate. ATP + Pantothenate <=> ADP + D-4'-Phosphopantothenate (R03018, EC 2.7.1.33). Catalysed by type I pantothenate kinase: coaA (BH02050).
2) D-4'-Phosphopantothenate <=> (R)-4'-Phosphopantothenoyl-L-cysteine. CTP + D-4'-Phosphopantothenate + L-Cysteine <=> CMP + Diphosphate + (R)-4'-Phosphopantothenoyl-L-cysteine (R04231, EC 6.3.2.5). Catalysed by phosphopantothenoylcysteine decarboxylase / phosphopantothenate---cysteine ligase: dfp (BH00380).
3) (R)-4'-Phosphopantothenoyl-L-cysteine <=> Pantetheine 4'-phosphate. (R)-4'-Phosphopantothenoyl-L-cysteine <=> Pantetheine 4'-phosphate + CO2 (R03269, EC 4.1.1.36). Catalysed by phosphopantothenoylcysteine decarboxylase / phosphopantothenate---cysteine ligase: dfp.
4) Pantetheine 4'-phosphate <=> Dephospho-CoA. ATP + Pantetheine 4'-phosphate <=> Diphosphate + Dephospho-CoA (R03035, EC 2.7.7.3). Catalysed by pantetheine-phosphate adenylyltransferase: kdtB (BH10110).
5) Dephospho-CoA <=> CoA. ATP + Dephospho-CoA <=> ADP + CoA (R00130, EC 2.7.1.24). Catalysed by dephospho-CoA kinase: coaE (BH00040).

Adenine ribonucleotide biosynthesis, IMP => ADP,ATP (module M00049, complete in this genome)
1) IMP <=> N6-(1,2-Dicarboxyethyl)-AMP. GTP + IMP + L-Aspartate <=> GDP + Orthophosphate + N6-(1,2-Dicarboxyethyl)-AMP (R01135, EC 6.3.4.4). Catalysed by adenylosuccinate synthase: purA (BH03790).
2) N6-(1,2-Dicarboxyethyl)-AMP <=> AMP. N6-(1,2-Dicarboxyethyl)-AMP <=> Fumarate + AMP (R01083, EC 4.3.2.2). Catalysed by adenylosuccinate lyase: purB.
3) AMP <=> ADP. ATP + AMP <=> 2 ADP (R00127, EC 2.7.4.3). Catalysed by adenylate kinase: adk (BH10300).
4) ADP <=> ATP. ATP + NDP <=> ADP + Nucleoside triphosphate (R00331, EC 2.7.4.6). Catalysed by nucleoside-diphosphate kinase: ndk.

Entner-Doudoroff pathway, glucose-6P => glyceraldehyde-3P + pyruvate (module M00008, complete in this genome)
1) beta-D-Glucose 6-phosphate <=> D-Glucono-1,5-lactone 6-phosphate. beta-D-Glucose 6-phosphate + NADP+ <=> D-Glucono-1,5-lactone 6-phosphate + NADPH + H+ (R02736, EC 1.1.1.363, 1.1.1.49). Catalysed by glucose-6-phosphate 1-dehydrogenase: zwf (BH03910).
2) D-Glucono-1,5-lactone 6-phosphate <=> 6-Phospho-D-gluconate. D-Glucono-1,5-lactone 6-phosphate + H2O <=> 6-Phospho-D-gluconate (R02035, EC 3.1.1.31). Catalysed by 6-phosphogluconolactonase: pgl (BH03920).
3) 6-Phospho-D-gluconate <=> 2-Dehydro-3-deoxy-6-phospho-D-gluconate. 6-Phospho-D-gluconate <=> 2-Dehydro-3-deoxy-6-phospho-D-gluconate + H2O (R02036, EC 4.2.1.12). Catalysed by phosphogluconate dehydratase: edd (BH03930).
4) 2-Dehydro-3-deoxy-6-phospho-D-gluconate <=> D-Glyceraldehyde 3-phosphate + Pyruvate (R05605, EC 4.1.2.14). Catalysed by 2-dehydro-3-deoxyphosphogluconate aldolase / (4S)-4-hydroxy-2-oxoglutarate aldolase: eda (BH12770).

Glycine cleavage system (module M00621, complete in this genome)
1) Glycine + Lipoylprotein <=> [Protein]-S8-aminomethyldihydrolipoyllysine + CO2 (R03425, EC 1.4.4.2). Catalysed by glycine cleavage system P protein (glycine dehydrogenase): gcvP (BH12820).
2) [Protein]-S8-aminomethyldihydrolipoyllysine + Tetrahydrofolate <=> Dihydrolipoylprotein + 5,10-Methylenetetrahydrofolate + Ammonia (R04125, EC 2.1.2.10). Catalysed by glycine cleavage system T protein (aminomethyltransferase): gcvT (BH12840).
3) Dihydrolipoylprotein <=> Lipoylprotein. Dihydrolipoylprotein + NAD+ <=> Lipoylprotein + NADH + H+ (R03815, EC 1.8.1.4). Catalysed by dihydrolipoyl dehydrogenase: pdhD1, pdhD2.
4) From the substrate of step 2: Glycine + Tetrahydrofolate <=> Ammonia + 5,10-Methylenetetrahydrofolate. Glycine + Tetrahydrofolate + NAD+ <=> 5,10-Methylenetetrahydrofolate + Ammonia + CO2 + NADH + H+ (R01221, EC 1.4.1.27). Catalysed by glycine cleavage system P protein (glycine dehydrogenase): gcvP; dihydrolipoyl dehydrogenase: pdhD1, pdhD2; glycine cleavage system T protein (aminomethyltransferase): gcvT; glycine cleavage system H protein: gcvH (BH12830).

Fatty acid biosynthesis, initiation (module M00082, complete in this genome)
1) Acetyl-CoA <=> Malonyl-CoA. ATP + Acetyl-CoA + HCO3- <=> ADP + Orthophosphate + Malonyl-CoA (R00742, EC 6.4.1.2). Catalysed by acetyl-CoA carboxylase, biotin carboxylase subunit: accC (BH08050); acetyl-CoA carboxylase carboxyl transferase subunit alpha: accA (BH16340); acetyl-CoA carboxylase carboxyl transferase subunit beta: accD (BH00340); acetyl-CoA carboxylase biotin carboxyl carrier protein: accB (BH08060).
2) Malonyl-CoA <=> Malonyl-[acyl-carrier protein]. Malonyl-CoA + Acyl-carrier protein <=> CoA + Malonyl-[acyl-carrier protein] (R01626, EC 2.3.1.39). Catalysed by [acyl-carrier-protein] S-malonyltransferase: fabD (BH05340).
3) From the substrate of step 1: Acetyl-CoA <=> Acetyl-[acyl-carrier protein]. Reaction R01624. No gene is listed for this step.
4) Acetyl-[acyl-carrier protein] + Malonyl-[acyl-carrier protein] <=> Acetoacetyl-[acp]. Reaction R04355 (fabB, fabF1, fabF2, fabF3), as in step 1 of module M00083.
* Alternative to steps 3-4: Acetyl-CoA + Malonyl-[acyl-carrier protein] <=> Acetoacetyl-[acp]. Acetyl-CoA + Malonyl-[acyl-carrier protein] <=> Acetoacetyl-[acp] + CoA + CO2 (R10707, EC 2.3.1.180). Catalysed by 3-oxoacyl-[acyl-carrier-protein] synthase III: fabH (BH07630).

Lipoic acid biosynthesis, plants and bacteria, octanoyl-ACP => dihydrolipoyl-E2/H (module M00881, complete in this genome)
1) Octanoyl-[acp] <=> [Lipoyl-carrier protein E2]-N6-octanoyl-L-lysine. Octanoyl-[acp] + Lipoyl-carrier protein E2 <=> [Lipoyl-carrier protein E2]-N6-octanoyl-L-lysine + Acyl-carrier protein (R12427, EC 2.3.1.181). Catalysed by lipoyl(octanoyl) transferase: lipB (BH07850).
2) [Lipoyl-carrier protein E2]-N6-octanoyl-L-lysine <=> Enzyme N6-(dihydrolipoyl)lysine. [Lipoyl-carrier protein E2]-N6-octanoyl-L-lysine + [Fe-S] cluster scaffold protein carrying a [4Fe-4S]2+ cluster + 2 S-Adenosyl-L-methionine + 2 Reduced [2Fe-2S] ferredoxin + 8 H+ <=> Enzyme N6-(dihydrolipoyl)lysine + [Fe-S] cluster scaffold protein + 2 Hydrogen sulfide + 4 Fe2+ + 2 L-Methionine + 2 5'-Deoxyadenosine + 2 Oxidized [2Fe-2S] ferredoxin (R12423, EC 2.8.1.8). Catalysed by lipoyl synthase: lipA (BH05790).
3) From the substrate of step 1: Octanoyl-[acp] <=> [Glycine cleavage system H]-N6-octanoyl-L-lysine. Octanoyl-[acp] + Glycine cleavage system H <=> [Glycine cleavage system H]-N6-octanoyl-L-lysine + Acyl-carrier protein (R12428, EC 2.3.1.181). Catalysed by lipoyl(octanoyl) transferase: lipB.
4) [Glycine cleavage system H]-N6-octanoyl-L-lysine <=> Dihydrolipoylprotein. [Glycine cleavage system H]-N6-octanoyl-L-lysine + [Fe-S] cluster scaffold protein carrying a [4Fe-4S]2+ cluster + 2 S-Adenosyl-L-methionine + 2 Reduced [2Fe-2S] ferredoxin + 8 H+ <=> Dihydrolipoylprotein + [Fe-S] cluster scaffold protein + 2 Hydrogen sulfide + 4 Fe2+ + 2 L-Methionine + 2 5'-Deoxyadenosine + 2 Oxidized [2Fe-2S] ferredoxin (R12424, EC 2.8.1.8). Catalysed by lipoyl synthase: lipA.

Proline biosynthesis, glutamate => proline (module M00015, complete in this genome)
1) L-Glutamate <=> L-Glutamyl 5-phosphate. ATP + L-Glutamate <=> ADP + L-Glutamyl 5-phosphate (R00239, EC 2.7.2.11). Catalysed by glutamate 5-kinase: proB (BH01570).
2) L-Glutamyl 5-phosphate <=> L-Glutamate 5-semialdehyde. L-Glutamate 5-semialdehyde + Orthophosphate + NADP+ <=> L-Glutamyl 5-phosphate + NADPH + H+ (R03313, EC 1.2.1.41). Catalysed by glutamate-5-semialdehyde dehydrogenase: proA (BH01580).
3) L-Glutamate 5-semialdehyde <=> (S)-1-Pyrroline-5-carboxylate. L-Glutamate 5-semialdehyde <=> (S)-1-Pyrroline-5-carboxylate + H2O (R03314). Non-enzymatic.
4) (S)-1-Pyrroline-5-carboxylate <=> L-Proline. L-Proline + NADP+ <=> (S)-1-Pyrroline-5-carboxylate + NADPH + H+ (R01251, EC 1.5.1.2). Catalysed by pyrroline-5-carboxylate reductase: proC (BH12330).

Phosphatidylethanolamine (PE) biosynthesis, PA => PS => PE (module M00093, complete in this genome)
1) Phosphatidate <=> CDP-diacylglycerol. CTP + Phosphatidate <=> Diphosphate + CDP-diacylglycerol (R01799, EC 2.7.7.41). Catalysed by phosphatidate cytidylyltransferase: cdsA1 (BH06260).
2) CDP-diacylglycerol <=> Phosphatidylserine. CDP-diacylglycerol + L-Serine <=> CMP + Phosphatidylserine (R01800, EC 2.7.8.8). Catalysed by CDP-diacylglycerol---serine O-phosphatidyltransferase: pssA (BH05220).
3) Phosphatidylserine <=> Phosphatidylethanolamine. Phosphatidylserine <=> Phosphatidylethanolamine + CO2 (R02055, EC 4.1.1.65). Catalysed by phosphatidylserine decarboxylase: psdA (BH05210).

Glutathione biosynthesis, glutamate => glutathione (module M00118, complete in this genome)
1) L-Glutamate <=> gamma-L-Glutamyl-L-cysteine. ATP + L-Glutamate + L-Cysteine <=> ADP + Orthophosphate + gamma-L-Glutamyl-L-cysteine (R00894, EC 6.3.2.2). Catalysed by glutamate---cysteine ligase: gshA (BH03970).
2) gamma-L-Glutamyl-L-cysteine <=> Glutathione. ATP + gamma-L-Glutamyl-L-cysteine + Glycine <=> ADP + Orthophosphate + Glutathione (R00497, EC 6.3.2.3). Catalysed by glutathione synthase: gshB (BH02420).

CAM (Crassulacean acid metabolism), light (module M00169, complete in this genome)
1) (S)-Malate <=> Pyruvate + CO2. (S)-Malate + NADP+ <=> Pyruvate + CO2 + NADPH + H+ (R00216, EC 1.1.1.40). Catalysed by malate dehydrogenase (oxaloacetate-decarboxylating)(NADP+): maeB (BH01010), BH07470.
2) Pyruvate <=> Phosphoenolpyruvate. ATP + Pyruvate + Orthophosphate <=> AMP + Phosphoenolpyruvate + Diphosphate (R00206, EC 2.7.9.1). Catalysed by pyruvate, orthophosphate dikinase: ppdK (BH04570).

Reductive pentose phosphate cycle (Calvin cycle) (module M00165, partly present)
1) CO2 + D-Ribulose 1,5-bisphosphate <=> 3-Phospho-D-glycerate. Reaction R00024. No gene is listed for this step.
2) 3-Phospho-D-glycerate <=> 3-Phospho-D-glyceroyl phosphate. Reaction R01512 (pgk), as in step 3 of module M00002.
3) 3-Phospho-D-glyceroyl phosphate <=> D-Glyceraldehyde 3-phosphate. Reaction R01061 (gap), as in step 2 of module M00002.
4) D-Glyceraldehyde 3-phosphate <=> Glycerone phosphate. Reaction R01015 (tpiA), as in step 1 of module M00002.
5) D-Glyceraldehyde 3-phosphate + Glycerone phosphate <=> D-Fructose 1,6-bisphosphate. D-Fructose 1,6-bisphosphate <=> Glycerone phosphate + D-Glyceraldehyde 3-phosphate (R01068, EC 4.1.2.13). Catalysed by fructose-bisphosphate aldolase, class I: fbaB (BH15060).
6) D-Fructose 1,6-bisphosphate <=> D-Fructose 6-phosphate. D-Fructose 1,6-bisphosphate + H2O <=> D-Fructose 6-phosphate + Orthophosphate (R00762, EC 3.1.3.11). Catalysed by fructose-1,6-bisphosphatase II / sedoheptulose-1,7-bisphosphatase: glpX (BH10020).
7) D-Fructose 6-phosphate + D-Glyceraldehyde 3-phosphate <=> D-Erythrose 4-phosphate + D-Xylulose 5-phosphate. Reaction R01067 (tktA), as in step 1 of module M00007.
8) D-Erythrose 4-phosphate + Glycerone phosphate <=> Sedoheptulose 1,7-bisphosphate. Sedoheptulose 1,7-bisphosphate <=> Glycerone phosphate + D-Erythrose 4-phosphate (R01829, EC 4.1.2.13). Catalysed by fructose-bisphosphate aldolase, class I: fbaB.
9) From the product of step 7: D-Erythrose 4-phosphate + D-Fructose 6-phosphate <=> Sedoheptulose 7-phosphate + D-Glyceraldehyde 3-phosphate. Reaction R08575 (talC), as in step 2 of module M00007.
10) From the product of step 8: Sedoheptulose 1,7-bisphosphate <=> Sedoheptulose 7-phosphate. Sedoheptulose 1,7-bisphosphate + H2O <=> Sedoheptulose 7-phosphate + Orthophosphate (R01845, EC 3.1.3.11, 3.1.3.37). Catalysed by fructose-1,6-bisphosphatase II / sedoheptulose-1,7-bisphosphatase: glpX.
11) Sedoheptulose 7-phosphate + D-Glyceraldehyde 3-phosphate <=> D-Ribose 5-phosphate + D-Xylulose 5-phosphate. Reaction R01641 (tktA), as in step 3 of module M00007.
12) D-Ribose 5-phosphate <=> D-Ribulose 5-phosphate. Reaction R01056 (rpiA), as in step 5 of module M00007.
13) From the product of step 11: D-Xylulose 5-phosphate <=> D-Ribulose 5-phosphate. Reaction R01529 (rpe), as in step 4 of module M00007.
14) D-Ribulose 5-phosphate <=> D-Ribulose 1,5-bisphosphate. Reaction R01523. No gene is listed for this step.

Valine/isoleucine biosynthesis, pyruvate => valine / 2-oxobutanoate => isoleucine (module M00019, partly present)
1) Pyruvate <=> (S)-2-Acetolactate. (S)-2-Acetolactate + CO2 <=> 2 Pyruvate (R00226, EC 2.2.1.6). Catalysed by acetolactate synthase I/II/III large subunit: ilvB (BH10920).
2) (S)-2-Acetolactate <=> 3-Hydroxy-3-methyl-2-oxobutanoic acid (R05071, EC 1.1.1.86). Catalysed by ketol-acid reductoisomerase: ilvC (BH10890).
3) 3-Hydroxy-3-methyl-2-oxobutanoic acid => (R)-2,3-Dihydroxy-3-methylbutanoate. (R)-2,3-Dihydroxy-3-methylbutanoate + NADP+ <=> 3-Hydroxy-3-methyl-2-oxobutanoic acid + NADPH + H+ (R04440, EC 1.1.1.86). Catalysed by ketol-acid reductoisomerase: ilvC.
* Alternative to steps 2-3: (S)-2-Acetolactate => (R)-2,3-Dihydroxy-3-methylbutanoate. (R)-2,3-Dihydroxy-3-methylbutanoate + NADP+ <=> (S)-2-Acetolactate + NADPH + H+ (R04439, EC 1.1.1.86). Catalysed by ketol-acid reductoisomerase: ilvC.
4) (R)-2,3-Dihydroxy-3-methylbutanoate <=> 3-Methyl-2-oxobutanoic acid. (R)-2,3-Dihydroxy-3-methylbutanoate <=> 3-Methyl-2-oxobutanoic acid + H2O (R04441, EC 4.2.1.9). Catalysed by dihydroxy-acid dehydratase: ilvD (BH00980).
5) 3-Methyl-2-oxobutanoic acid <=> L-Valine. L-Valine + 2-Oxoglutarate <=> 3-Methyl-2-oxobutanoic acid + L-Glutamate (R01214, EC 2.6.1.42). Catalysed by branched-chain amino acid aminotransferase: ilvE (BH10010).
6) New starting compound: 2-Oxobutanoate <=> (S)-2-Aceto-2-hydroxybutanoate. Pyruvate + 2-Oxobutanoate <=> (S)-2-Aceto-2-hydroxybutanoate + CO2 (R08648, EC 2.2.1.6). Catalysed by acetolactate synthase I/II/III large subunit: ilvB.
7) (S)-2-Aceto-2-hydroxybutanoate <=> (R)-3-Hydroxy-3-methyl-2-oxopentanoate (R05069, EC 1.1.1.86). Catalysed by ketol-acid reductoisomerase: ilvC.
8) (R)-3-Hydroxy-3-methyl-2-oxopentanoate => (R)-2,3-Dihydroxy-3-methylpentanoate. (R)-2,3-Dihydroxy-3-methylpentanoate + NADP+ <=> (R)-3-Hydroxy-3-methyl-2-oxopentanoate + NADPH + H+ (R05068, EC 1.1.1.86). Catalysed by ketol-acid reductoisomerase: ilvC.
9) (R)-2,3-Dihydroxy-3-methylpentanoate <=> (S)-3-Methyl-2-oxopentanoic acid. (R)-2,3-Dihydroxy-3-methylpentanoate <=> (S)-3-Methyl-2-oxopentanoic acid + H2O (R05070, EC 4.2.1.9). Catalysed by dihydroxy-acid dehydratase: ilvD.
10) (S)-3-Methyl-2-oxopentanoic acid <=> L-Isoleucine. L-Isoleucine + 2-Oxoglutarate <=> (S)-3-Methyl-2-oxopentanoic acid + L-Glutamate (R02199, EC 2.6.1.42). Catalysed by branched-chain amino acid aminotransferase: ilvE.

Pentose phosphate pathway (Pentose phosphate cycle) (module M00004, partly present)
1) beta-D-Glucose 6-phosphate <=> D-Glucono-1,5-lactone 6-phosphate. Reaction R02736 (zwf), as in step 1 of module M00008. Alternatively: beta-D-Glucose 6-phosphate + NAD+ <=> D-Glucono-1,5-lactone 6-phosphate + NADH + H+ (R10907, EC 1.1.1.363). Catalysed by glucose-6-phosphate 1-dehydrogenase: zwf.
2) D-Glucono-1,5-lactone 6-phosphate <=> 6-Phospho-D-gluconate. Reaction R02035 (pgl), as in step 2 of module M00008.
3) 6-Phospho-D-gluconate <=> D-Ribulose 5-phosphate. Reaction R01528 or R10221. No gene is listed for this step.
4) D-Ribulose 5-phosphate <=> D-Xylulose 5-phosphate. Reaction R01529 (rpe), as in step 4 of module M00007.
5) From the product of step 3: D-Ribulose 5-phosphate <=> D-Ribose 5-phosphate. Reaction R01056 (rpiA), as in step 5 of module M00007.
6) D-Ribose 5-phosphate + D-Xylulose 5-phosphate <=> Sedoheptulose 7-phosphate + D-Glyceraldehyde 3-phosphate. Reaction R01641 (tktA), as in step 3 of module M00007.
7) Sedoheptulose 7-phosphate + D-Glyceraldehyde 3-phosphate <=> D-Erythrose 4-phosphate + D-Fructose 6-phosphate. Reaction R08575 (talC), as in step 2 of module M00007.
8) D-Erythrose 4-phosphate + D-Xylulose 5-phosphate <=> D-Fructose 6-phosphate + D-Glyceraldehyde 3-phosphate. Reaction R01067 (tktA), as in step 1 of module M00007.
9) D-Fructose 6-phosphate <=> alpha-D-Glucose 6-phosphate. alpha-D-Glucose 6-phosphate <=> D-Fructose 6-phosphate (R13199, EC 5.3.1.9). Catalysed by glucose-6-phosphate isomerase: gpi (BH01370).
10) alpha-D-Glucose 6-phosphate <=> beta-D-Glucose 6-phosphate (R02739, EC 5.3.1.9). Catalysed by glucose-6-phosphate isomerase: gpi.

KDO2-lipid A biosynthesis, Raetz pathway, LpxL-LpxM type (module M00060, partly present)
1) UDP-N-acetyl-alpha-D-glucosamine <=> UDP-3-O-(3-hydroxytetradecanoyl)-N-acetylglucosamine. (3R)-3-Hydroxytetradecanoyl-[acyl-carrier protein] + UDP-N-acetyl-alpha-D-glucosamine <=> Acyl-carrier protein + UDP-3-O-(3-hydroxytetradecanoyl)-N-acetylglucosamine (R04567, EC 2.3.1.129). Catalysed by UDP-N-acetylglucosamine acyltransferase: lpxA (BH06310).
2) UDP-3-O-(3-hydroxytetradecanoyl)-N-acetylglucosamine <=> UDP-3-O-(3-hydroxytetradecanoyl)-D-glucosamine. UDP-3-O-(3-hydroxytetradecanoyl)-N-acetylglucosamine + H2O <=> UDP-3-O-(3-hydroxytetradecanoyl)-D-glucosamine + Acetate (R04587, EC 3.5.1.108). Catalysed by UDP-3-O-[3-hydroxymyristoyl] N-acetylglucosamine deacetylase: lpxC (BH11170).
3) UDP-3-O-(3-hydroxytetradecanoyl)-D-glucosamine <=> UDP-2,3-bis(3-hydroxytetradecanoyl)glucosamine. UDP-3-O-(3-hydroxytetradecanoyl)-D-glucosamine + (3R)-3-Hydroxytetradecanoyl-[acyl-carrier protein] <=> UDP-2,3-bis(3-hydroxytetradecanoyl)glucosamine + Acyl-carrier protein (R04550, EC 2.3.1.191). Catalysed by UDP-3-O-[3-hydroxymyristoyl] glucosamine N-acyltransferase: lpxD (BH06290).
4) UDP-2,3-bis(3-hydroxytetradecanoyl)glucosamine <=> Lipid X. UDP-2,3-bis(3-hydroxytetradecanoyl)glucosamine + H2O <=> UMP + Lipid X (R04549, EC 3.6.1.54). Catalysed by UDP-2,3-diacylglucosamine hydrolase: cdsA2 (BH06320).
5) UDP-2,3-bis(3-hydroxytetradecanoyl)glucosamine + Lipid X <=> Lipid A disaccharide. UDP-2,3-bis(3-hydroxytetradecanoyl)glucosamine + Lipid X <=> UDP + Lipid A disaccharide (R04606, EC 2.4.1.182). Catalysed by lipid-A-disaccharide synthase: lpxB (BH06330).
6) Lipid A disaccharide <=> 2,3,2'3'-Tetrakis(3-hydroxytetradecanoyl)-D-glucosaminyl-1,6-beta-D-glucosamine 1,4'-bisphosphate. ATP + Lipid A disaccharide <=> ADP + 2,3,2'3'-Tetrakis(3-hydroxytetradecanoyl)-D-glucosaminyl-1,6-beta-D-glucosamine 1,4'-bisphosphate (R04657, EC 2.7.1.130). Catalysed by tetraacyldisaccharide 4'-kinase: lpxK (BH02670).
7) 2,3,2'3'-Tetrakis(3-hydroxytetradecanoyl)-D-glucosaminyl-1,6-beta-D-glucosamine 1,4'-bisphosphate <=> 3-Deoxy-D-manno-octulosonyl-lipid IV(A). 2,3,2'3'-Tetrakis(3-hydroxytetradecanoyl)-D-glucosaminyl-1,6-beta-D-glucosamine 1,4'-bisphosphate + CMP-3-deoxy-D-manno-octulosonate <=> 3-Deoxy-D-manno-octulosonyl-lipid IV(A) + CMP (R04658, EC 2.4.99.12). Catalysed by 3-deoxy-D-manno-octulosonic-acid transferase: kdtA (BH02660).
8) 3-Deoxy-D-manno-octulosonyl-lipid IV(A) <=> KDO2-lipid IVA. 3-Deoxy-D-manno-octulosonyl-lipid IV(A) + CMP-3-deoxy-D-manno-octulosonate <=> KDO2-lipid IVA + CMP (R05074, EC 2.4.99.13). Catalysed by 3-deoxy-D-manno-octulosonic-acid transferase: kdtA.
9) KDO2-lipid IVA <=> Lauroyl-KDO2-lipid IV(A). Dodecanoyl-[acyl-carrier protein] + KDO2-lipid IVA <=> Lauroyl-KDO2-lipid IV(A) + Acyl-carrier protein (R05146, EC 2.3.1.241). Catalysed by Kdo2-lipid IVA lauroyltransferase/acyltransferase: BH07420.
10) Lauroyl-KDO2-lipid IV(A) <=> KDO2-lipid A. Reaction R05075. No gene is listed for this step.

Riboflavin biosynthesis, plants and bacteria, GTP => riboflavin/FMN/FAD (module M00125, partly present)
1) GTP <=> 2,5-Diamino-6-(5-phospho-D-ribosylamino)pyrimidin-4(3H)-one. GTP + 4 H2O <=> Formate + 2,5-Diamino-6-(5-phospho-D-ribosylamino)pyrimidin-4(3H)-one + 2 Orthophosphate (R00425, EC 3.5.4.25). Catalysed by 3,4-dihydroxy 2-butanone 4-phosphate synthase / GTP cyclohydrolase II: ribA (BH04330).
2) 2,5-Diamino-6-(5-phospho-D-ribosylamino)pyrimidin-4(3H)-one <=> 5-Amino-6-(5'-phosphoribosylamino)uracil. 2,5-Diamino-6-(5-phospho-D-ribosylamino)pyrimidin-4(3H)-one + H2O <=> 5-Amino-6-(5'-phosphoribosylamino)uracil + Ammonia (R03459, EC 3.5.4.26). Catalysed by diaminohydroxyphosphoribosylaminopyrimidine deaminase / 5-amino-6-(5-phosphoribosylamino)uracil reductase: ribD (BH07560).
3) 5-Amino-6-(5'-phosphoribosylamino)uracil <=> 5-Amino-6-(5'-phospho-D-ribitylamino)uracil. 5-Amino-6-(5'-phospho-D-ribitylamino)uracil + NADP+ <=> 5-Amino-6-(5'-phosphoribosylamino)uracil + NADPH + H+ (R03458, EC 1.1.1.193). Catalysed by diaminohydroxyphosphoribosylaminopyrimidine deaminase / 5-amino-6-(5-phosphoribosylamino)uracil reductase: ribD.
4) 5-Amino-6-(5'-phospho-D-ribitylamino)uracil <=> 5-Amino-6-(1-D-ribitylamino)uracil. Reaction R07280. No gene is listed for this step.
5) New starting compound: D-Ribulose 5-phosphate <=> L-3,4-Dihydroxybutan-2-one 4-phosphate. D-Ribulose 5-phosphate <=> L-3,4-Dihydroxybutan-2-one 4-phosphate + Formate (R07281, EC 4.1.99.12). Catalysed by 3,4-dihydroxy 2-butanone 4-phosphate synthase / GTP cyclohydrolase II: ribA.
6) 5-Amino-6-(1-D-ribitylamino)uracil + L-3,4-Dihydroxybutan-2-one 4-phosphate <=> 6,7-Dimethyl-8-(D-ribityl)lumazine. 5-Amino-6-(1-D-ribitylamino)uracil + L-3,4-Dihydroxybutan-2-one 4-phosphate <=> 6,7-Dimethyl-8-(D-ribityl)lumazine + 2 H2O + Orthophosphate (R04457, EC 2.5.1.78). Catalysed by 6,7-dimethyl-8-ribityllumazine synthase: ribH (BH07580).
7) 6,7-Dimethyl-8-(D-ribityl)lumazine <=> Riboflavin. 2 6,7-Dimethyl-8-(D-ribityl)lumazine <=> Riboflavin + 5-Amino-6-(1-D-ribitylamino)uracil (R00066, EC 2.5.1.9). Catalysed by riboflavin synthase: ribE (BH07570).
8) Riboflavin <=> FMN. ATP + Riboflavin <=> ADP + FMN (R00549, EC 2.7.1.26). Catalysed by riboflavin kinase / FMN adenylyltransferase: ribF (BH13220).
9) FMN <=> FAD. ATP + FMN <=> Diphosphate + FAD (R00161, EC 2.7.7.2). Catalysed by riboflavin kinase / FMN adenylyltransferase: ribF.

Pimeloyl-ACP biosynthesis, BioC-BioH pathway, malonyl-ACP => pimeloyl-ACP (module M00572, partly present)
1) Malonyl-[acyl-carrier protein] <=> Malonyl-[acp] methyl ester. Reaction R09543. No gene is listed for this step.
2) Malonyl-[acp] methyl ester <=> 3-Ketoglutaryl-[acp] methyl ester. Malonyl-[acp] methyl ester + Malonyl-[acyl-carrier protein] <=> 3-Ketoglutaryl-[acp] methyl ester + CO2 + Acyl-carrier protein (R10115, EC 2.3.1.179, 2.3.1.41). Catalysed by 3-oxoacyl-[acyl-carrier-protein] synthase I: fabB; 3-oxoacyl-[acyl-carrier-protein] synthase II: fabF1, fabF2, fabF3.
3) 3-Ketoglutaryl-[acp] methyl ester <=> 3-Hydroxyglutaryl-[acp] methyl ester. 3-Ketoglutaryl-[acp] methyl ester + NADPH + H+ <=> 3-Hydroxyglutaryl-[acp] methyl ester + NADP+ (R10116, EC 1.1.1.100). Catalysed by 3-oxoacyl-[acyl-carrier protein] reductase: fabG.
4) 3-Hydroxyglutaryl-[acp] methyl ester <=> Enoylglutaryl-[acp] methyl ester. 3-Hydroxyglutaryl-[acp] methyl ester <=> Enoylglutaryl-[acp] methyl ester + H2O (R10117, EC 4.2.1.59). Catalysed by 3-hydroxyacyl-[acyl-carrier-protein] dehydratase: fabZ.
5) Enoylglutaryl-[acp] methyl ester <=> Glutaryl-[acp] methyl ester. Enoylglutaryl-[acp] methyl ester + NADPH + H+ <=> Glutaryl-[acp] methyl ester + NADP+ (R10118, EC 1.3.1.10). Catalysed by enoyl-[acyl-carrier protein] reductase I: fabI1, fabI2.
6) Glutaryl-[acp] methyl ester <=> 3-Ketopimeloyl-[acp] methyl ester. Glutaryl-[acp] methyl ester + Malonyl-[acyl-carrier protein] <=> 3-Ketopimeloyl-[acp] methyl ester + CO2 + Acyl-carrier protein (R10119, EC 2.3.1.179, 2.3.1.41). Catalysed by 3-oxoacyl-[acyl-carrier-protein] synthase I: fabB; 3-oxoacyl-[acyl-carrier-protein] synthase II: fabF1, fabF2, fabF3.
7) 3-Ketopimeloyl-[acp] methyl ester <=> 3-Hydroxypimeloyl-[acp] methyl ester. 3-Ketopimeloyl-[acp] methyl ester + NADPH + H+ <=> 3-Hydroxypimeloyl-[acp] methyl ester + NADP+ (R10120, EC 1.1.1.100). Catalysed by 3-oxoacyl-[acyl-carrier protein] reductase: fabG.
8) 3-Hydroxypimeloyl-[acp] methyl ester <=> Enoylpimeloyl-[acp] methyl ester. 3-Hydroxypimeloyl-[acp] methyl ester <=> Enoylpimeloyl-[acp] methyl ester + H2O (R10121, EC 4.2.1.59). Catalysed by 3-hydroxyacyl-[acyl-carrier-protein] dehydratase: fabZ.
9) Enoylpimeloyl-[acp] methyl ester <=> Pimeloyl-[acyl-carrier protein] methyl ester. Enoylpimeloyl-[acp] methyl ester + NADPH + H+ <=> Pimeloyl-[acyl-carrier protein] methyl ester + NADP+ (R10122, EC 1.3.1.10). Catalysed by enoyl-[acyl-carrier protein] reductase I: fabI1, fabI2.
10) Pimeloyl-[acyl-carrier protein] methyl ester <=> Pimeloyl-[acyl-carrier protein]. Reaction R09725. No gene is listed for this step.

Tetrahydrofolate biosynthesis, GTP => THF (module M00126, partly present)
1) GTP <=> Formamidopyrimidine nucleoside triphosphate. GTP + H2O <=> Formamidopyrimidine nucleoside triphosphate (R00428, EC 3.5.4.16). Catalysed by GTP cyclohydrolase IA: folE (BH07690).
2) Formamidopyrimidine nucleoside triphosphate <=> 2,5-Diaminopyrimidine nucleoside triphosphate. Formamidopyrimidine nucleoside triphosphate + H2O <=> 2,5-Diaminopyrimidine nucleoside triphosphate + Formate (R05046, EC 3.5.4.16). Catalysed by GTP cyclohydrolase IA: folE.
3) 2,5-Diaminopyrimidine nucleoside triphosphate <=> 2,5-Diamino-6-(5'-triphosphoryl-3',4'-trihydroxy-2'-oxopentyl)-amino-4-oxopyrimidine (R05048, EC 3.5.4.16). Catalysed by GTP cyclohydrolase IA: folE.
4) 2,5-Diamino-6-(5'-triphosphoryl-3',4'-trihydroxy-2'-oxopentyl)-amino-4-oxopyrimidine <=> 7,8-Dihydroneopterin 3'-triphosphate. 7,8-Dihydroneopterin 3'-triphosphate + H2O <=> 2,5-Diamino-6-(5'-triphosphoryl-3',4'-trihydroxy-2'-oxopentyl)-amino-4-oxopyrimidine (R04639, EC 3.5.4.16). Catalysed by GTP cyclohydrolase IA: folE.
5) 7,8-Dihydroneopterin 3'-triphosphate <=> Dihydroneopterin phosphate. Reaction R04638. No gene is listed for this step.
6) Dihydroneopterin phosphate <=> 7,8-Dihydroneopterin. Reaction R04621. No gene is listed for this step.
7) 7,8-Dihydroneopterin <=> 6-(Hydroxymethyl)-7,8-dihydropterin. Reaction R03504. No gene is listed for this step.
8) 6-(Hydroxymethyl)-7,8-dihydropterin <=> 6-Hydroxymethyl-7,8-dihydropterin diphosphate. Reaction R03503. No gene is listed for this step.
9) From the product of step 7: 6-(Hydroxymethyl)-7,8-dihydropterin <=> Dihydropteroate. Reaction R03066. No gene is listed for this step.
10) From the product of step 8: 6-Hydroxymethyl-7,8-dihydropterin diphosphate <=> Dihydropteroate. Reaction R03067. No gene is listed for this step.
11) Dihydropteroate <=> Dihydrofolate. ATP + Dihydropteroate + L-Glutamate <=> ADP + Orthophosphate + Dihydrofolate (R02237, EC 6.3.2.12, 6.3.2.17). Catalysed by dihydrofolate synthase / folylpolyglutamate synthase: folC (BH00330).
12) Dihydrofolate <=> Tetrahydrofolate. Tetrahydrofolate + NAD+ <=> Dihydrofolate + NADH + H+ (R00936, EC 1.5.1.3). Catalysed by dihydrofolate reductase: folA (BH10970). Alternatively: Tetrahydrofolate + NADP+ <=> Dihydrofolate + NADPH + H+ (R00939, EC 1.5.1.3). Catalysed by dihydrofolate reductase: folA.

C5 isoprenoid biosynthesis, non-mevalonate pathway (module M00096, partly present)
1) D-Glyceraldehyde 3-phosphate + Pyruvate <=> 1-Deoxy-D-xylulose 5-phosphate. Pyruvate + D-Glyceraldehyde 3-phosphate <=> 1-Deoxy-D-xylulose 5-phosphate + CO2 (R05636, EC 2.2.1.7). Catalysed by 1-deoxy-D-xylulose-5-phosphate synthase: dxs (BH04350).
2) 1-Deoxy-D-xylulose 5-phosphate <=> 2-C-Methyl-D-erythritol 4-phosphate. Reaction R05688. No gene is listed for this step.
3) 2-C-Methyl-D-erythritol 4-phosphate <=> 4-(Cytidine 5'-diphospho)-2-C-methyl-D-erythritol. 2-C-Methyl-D-erythritol 4-phosphate + CTP <=> 4-(Cytidine 5'-diphospho)-2-C-methyl-D-erythritol + Diphosphate (R05633, EC 2.7.7.60). Catalysed by 2-C-methyl-D-erythritol 4-phosphate cytidylyltransferase / 2-C-methyl-D-erythritol 2,4-cyclodiphosphate synthase: BH05820.
4) 4-(Cytidine 5'-diphospho)-2-C-methyl-D-erythritol <=> 2-Phospho-4-(cytidine 5'-diphospho)-2-C-methyl-D-erythritol. 4-(Cytidine 5'-diphospho)-2-C-methyl-D-erythritol + ATP <=> 2-Phospho-4-(cytidine 5'-diphospho)-2-C-methyl-D-erythritol + ADP (R05634, EC 2.7.1.148). Catalysed by 4-diphosphocytidyl-2-C-methyl-D-erythritol kinase: thrB1 (BH04210).
5) 2-Phospho-4-(cytidine 5'-diphospho)-2-C-methyl-D-erythritol <=> 2-C-Methyl-D-erythritol 2,4-cyclodiphosphate. 2-Phospho-4-(cytidine 5'-diphospho)-2-C-methyl-D-erythritol <=> 2-C-Methyl-D-erythritol 2,4-cyclodiphosphate + CMP (R05637, EC 4.6.1.12). Catalysed by 2-C-methyl-D-erythritol 4-phosphate cytidylyltransferase / 2-C-methyl-D-erythritol 2,4-cyclodiphosphate synthase: BH05820.
